# Cardiolipin Biosynthesis CL(10:0/16:1(9Z)/22:1(9Z)/24:1(11Z)) (SMP0004811, PW005609)

Organism: Saccharomyces cerevisiae
Category: Metabolite Pathway / Metabolic

## Description
The biosynthesis of cardiolipin (CL) begins in the endoplasmic reticulum. Glycerone phosphate interacts with an NADPH resulting in the release of NADP and glycerol 3-phosphate. Glycerol 3-phosphate reacts with glycerol-3-phosphate O-acyltransferase resulting in the release of 1-acyl-sn-glycerol 3-phosphate (lysophosphatidic acid or LysoPA). The resulting compound reacts with an acyl-CoA via lysophosphatidate acyltransferase, resulting in the release of a phosphatidic acid (PA or 1,2-diacyl-sn-glycerol 3-phosphate). Phosphatidic acid is transported to the mitochondrial outer membrane. Once in, it gets transported into the mitochondrial inner membrane. The phosphatidic acid reacts with cytidine triphosphate through a phosphatidate cytidyltransferase resulting in the release of a CDP-diacylglycerol (CDP-DG). The resulting compound reacts with a glycerol 3-phosphate through a CDP-diacylglycerol-glycerol-3-phosphate 3-phosphatidyltransferase resulting in the release of cytidine monophosphate and phosphatidylglycerophosphate (PGP). PGP reacts with phosphatidylglycerophosphatase GEP4 resulting in the release of phosphatidylglycerol (PG). PG reacts with a CDP-DG through a cardiolipin synthase resulting in the release of CL and cytidine monophosphate. Cardiolipin remodelling begins with the removal of an acyl chain to form 1-monolysocardiolipin (1-MLCL) via the lipase Cld1p. This is followed by the enzyme Taz1p transferring an acyl chain from a phospholipid (e.g. phosphatidylcholine) to reform cardiolipin.

## Reactions and transport
1. Hydrogen Ion + Glycerone phosphate + NADPH => NADP + Glycerol 3-phosphate
2. (2E)-Hexadecenoyl-CoA + Glycerol 3-phosphate => Coenzyme A + 1-palmitoylglycerol 3-phosphate; enzyme: Glycerol-3-phosphate O-acyltransferase (GPT2, SCT1)
3. Palmityl-CoA + 1-palmitoylglycerol 3-phosphate => Coenzyme A + PA(10:0/16:1(9Z)); enzyme: oleoyl-CoA: lysophosphatidate acyltransferase (LOA1, ALE1, TGL4, SLC1, TGL5)
4. Transport: PA(10:0/16:1(9Z)) [Mitochondrial Outer Membrane] => PA(10:0/16:1(9Z)) [Inner Membrane]; transporter: Ups1/Mdm35p heterodimer (UPS1, MDM35)
5. Transport: PA(10:0/16:1(9Z)) [Endoplasmic Reticulum] => PA(10:0/16:1(9Z)) [Mitochondrial Outer Membrane]; transporter: ERMES COMPLEX (MMM1, MDM12, MDM10, MDM34)
6. PA(10:0/16:1(9Z)) + Cytidine triphosphate + Hydrogen Ion => CDP-DG(10:0/16:1(9Z)) + Pyrophosphate; enzyme: Phosphatidate cytidylyltransferase (CDS1, TAM41); EC 2.7.7.41
7. CDP-DG(10:0/16:1(9Z)) + Glycerol 3-phosphate => Cytidine monophosphate + PGP(16:0/16:0) + Hydrogen Ion; enzyme: CDP-diacylglycerol--glycerol-3-phosphate 3-phosphatidyltransferase (PGS1); EC 2.7.8.5
8. Water + PGP(16:0/16:0) => PG(16:0/16:0) + Phosphate; enzyme: Phosphatidylglycerophosphatase GEP4, mitochondrial (GEP4); EC 3.1.3.27
9. PG(16:0/16:0) + CDP-DG(22:1(9Z)/24:1(11Z)) => Cytidine monophosphate + CL(10:0/16:1(9Z)/22:1(9Z)/24:1(11Z)) + Hydrogen Ion; enzyme: Cardiolipin synthase (CMP-forming) (CRD1); EC 2.7.8.41
10. CL(10:0/16:1(9Z)/22:1(9Z)/24:1(11Z)) => CL(10:0/16:1(9Z)/22:1(9Z)/24:1(11Z)) (the change is not specified)
11. CL(10:0/16:1(9Z)/22:1(9Z)/24:1(11Z)) => 1-MLCL(0:0/16:0/16:0/16:0); enzyme: lipase Cldp1 (CENPK1137D_3078)
12. 1-MLCL(0:0/16:0/16:0/16:0) => 2-MLCL(16:0/16:0/16:0/0:0)
13. 2-MLCL(16:0/16:0/16:0/0:0) => 2-MLCL(16:0/16:0/16:0/0:0) (the change is not specified)
14. 2-MLCL(16:0/16:0/16:0/0:0) => CL(10:0/16:1(9Z)/22:1(9Z)/24:1(11Z)); enzyme: transacylase Taz1p (CENPK1137D_1833)

## Proteins
Glycerol-3-phosphate O-acyltransferase 2 (GPT2, P36148); Glycerol-3-phosphate O-acyltransferase 1 (SCT1, P32784); acyl-CoA:lyso-phospholipid acyltransferase (ALE1, Q08548); Probable 1-acyl-sn-glycerol-3-phosphate acyltransferase (SLC1, P33333); Lipase 4 (TGL4, P36165); Lysophosphatidic acid:oleoyl-CoA acyltransferase 1 (LOA1, Q06508); Lipase 5 (TGL5, Q12043); CDP-diacylglycerol--glycerol-3-phosphate 3-phosphatidyltransferase (PGS1, P25578); Phosphatidate cytidylyltransferase, mitochondrial (TAM41, P53230); Phosphatidylglycerophosphatase GEP4, mitochondrial (GEP4, P38812); Protein UPS1, mitochondrial (UPS1, Q05776); Mitochondrial distribution and morphology protein 34 (MDM34, P53083); Phosphatidate cytidylyltransferase (CDS1, P38221); Mitochondrial distribution and morphology protein 35 (MDM35, O60200); Maintenance of mitochondrial morphology protein 1 (MMM1, P41800); Mitochondrial distribution and morphology protein 10 (MDM10, P18409); Mitochondrial distribution and morphology protein 12 (MDM12, Q92328); Cardiolipin synthase (CMP-forming) (CRD1, Q07560); lipase Cldp1 (CENPK1137D_3078, N1P9W4); transacylase Taz1p (CENPK1137D_1833, N1NWI7)

## Metabolites
(2E)-Hexadecenoyl-CoA; 1-MLCL(0:0/16:0/16:0/16:0); 1-palmitoylglycerol 3-phosphate; 2-MLCL(16:0/16:0/16:0/0:0); CDP-DG(10:0/16:1(9Z)); CDP-DG(22:1(9Z)/24:1(11Z)); CL(10:0/16:1(9Z)/22:1(9Z)/24:1(11Z)); Coenzyme A; Cytidine monophosphate; Cytidine triphosphate; Glycerol 3-phosphate; Glycerone phosphate; Hydrogen Ion; NADP; NADPH; PA(10:0/16:1(9Z)); PG(16:0/16:0); PGP(16:0/16:0); Palmityl-CoA; Phosphate; Pyrophosphate; Water

## References
PMID 8196651, PMID 7961476, PMID 15210723, PMID 7476212, PMID 8789261, PMID 9169874, PMID 11544256, PMID 8196765, PMID 24374639, PMID 7608137, PMID 1332308, PMID 8972579, PMID 8203164